gapseq_com (YunliEricHsieh/IMIC): anandamide biosynthesis II
Organism: an organism or community that the file does not name
36 reactions and 39 genes.
The model file names no subsystems; reactions are grouped by the subsystem or pathway that their identifiers have in BiGG, VMH, KEGG or MetaCyc, so a group may be only a fragment of its pathway.

reaction | equation | compartment | EC | gene rule | PMID
MNXR147580_c8: Acyl-CoA:2-acyl-sn-glycerol-3-phosphate O-acyltransferase | Acyl-CoA-c0 + 2-Acyl-sn-glycerol 3-phosphate-c0 => H+-c0 + 1,2-diacyl-sn-glycerol 3-phosphate-c0 + CoA-c0 | c 8 | - | HLX50_12035 | -
MNXR135724_c8: 1-tetradecanoyl-sn-glycerol 3-phosphate O-acyltransferase (n-C12:0) | H+-c0 + 1-dodecanoyl-sn-glycerol 3-phosphate-c0 + Dodecanoyl-ACP-c0 => 1,2-didodecanoyl-sn-glycerol 3-phosphate-c0 + ACP-c0 | c 8 | - | HLX50_23170 | -
MNXR151279_c8_r: 1-tetradecanoyl-sn-glycerol 3-phosphate O-acyltransferase (n-C14:0) | 1,2-ditetradecanoyl-sn-glycerol 3-phosphate-c0 + ACP-c0 => H+-c0 + Myristoyl-ACP-c0 + 1-tetradecanoyl-sn-glycerol 3-phosphate-c0 | c 8 | - | HLX50_12195 | -
MNXR151279_c8: 1-tetradecanoyl-sn-glycerol 3-phosphate O-acyltransferase (n-C14:0) | H+-c0 + Myristoyl-ACP-c0 + 1-tetradecanoyl-sn-glycerol 3-phosphate-c0 => 1,2-ditetradecanoyl-sn-glycerol 3-phosphate-c0 + ACP-c0 | c 8 | - | HLX50_02385 or HLX50_21220 or HLX50_22605 | -
MNXR151273_c8_r: glycerol-3-phosphate acyltransferase (C14:0) | 1-tetradecanoyl-sn-glycerol 3-phosphate-c0 + ACP-c0 => Glycerol-3-phosphate-c0 + Myristoyl-ACP-c0 | c 8 | - | HLX50_02890 or HLX50_12750 | -
MNXR149707_c8: Acyl-CoA:sn-glycerol-3-phosphate 2-O-acyltransferase | Glycerol-3-phosphate-c0 + Acyl-CoA-c0 => CoA-c0 + 2-Acyl-sn-glycerol 3-phosphate-c0 | c 8 | - | HLX50_20085 or HLX50_22525 | -
MNXR151466_c8: glycerol-3-phosphate: acyl-coa acyltransferase (16:0) | CoA-c0 + 1-hexadecanoyl-sn-glycerol 3-phosphate-c0 => H+-c0 + Palmitoyl-CoA-c0 + Glycerol-3-phosphate-c0 | c 8 | - | HLX50_03260 or HLX50_14990 or HLX50_20295 or HLX50_22670 | -
MNXR136208_c8: palmitoyl-1-acylglycerol-3-phosphate O-acyltransferase | Palmitoyl-CoA-c0 + 1-hexadecanoyl-sn-glycerol 3-phosphate-c0 => CoA-c0 + 1,2-dihexadecanoyl-sn-glycerol 3-phosphate-c0 | c 8 | - | HLX50_20470 | -
MNXR135728_c8: 1-octadecanoyl-sn-glycerol 3-phosphate O-acyltransferase (n-C18:0) | H+-c0 + Octadecanoyl-ACP-c0 + 1-octadecanoyl-sn-glycerol 3-phosphate-c0 => 1,2-dioctadecanoyl-sn-glycerol 3-phosphate-c0 + ACP-c0 | c 8 | - | - | -
MNXR135826_c8: glycerol-3-phosphate acyltransferase (C14:1) | H+-c0 + Tetradecenoyl-ACP-c0 + Glycerol-3-phosphate-c0 => 1-tetradec-7-enoyl-sn-glycerol 3-phosphate-c0 + ACP-c0 | c 8 | - | HLX50_10455 | -
MNXR135725_c8: 1-tetradec-7-enoyl-sn-glycerol 3-phosphate O-acyltransferase (n-C14:1) | Tetradecenoyl-ACP-c0 + 1-tetradec-7-enoyl-sn-glycerol 3-phosphate-c0 => 1,2-ditetradec-7-enoyl-sn-glycerol 3-phosphate-c0 + ACP-c0 | c 8 | - | HLX50_02375 and HLX50_02380 | -
MNXR135827_c8: glycerol-3-phosphate acyltransferase (C16:0) | H+-c0 + Glycerol-3-phosphate-c0 + Palmitoyl-ACP-c0 => ACP-c0 + 1-hexadecanoyl-sn-glycerol 3-phosphate-c0 | c 8 | - | HLX50_10455 | -
MNXR135726_c8: 1-hexadecanoyl-sn-glycerol 3-phosphate O-acyltransferase (n-C16:0) | Palmitoyl-ACP-c0 + 1-hexadecanoyl-sn-glycerol 3-phosphate-c0 => 1,2-dihexadecanoyl-sn-glycerol 3-phosphate-c0 + ACP-c0 | c 8 | - | HLX50_11315 | -
MNXR135828_c8: glycerol-3-phosphate acyltransferase (C16:1) | H+-c0 + Hexadecenoyl-ACP-c0 + Glycerol-3-phosphate-c0 => ACP-c0 + 1-hexadec-9-enoyl-sn-glycerol 3-phosphate-c0 | c 8 | - | HLX50_00170 | -
MNXR135727_c8: 1-hexadec-7-enoyl-sn-glycerol 3-phosphate O-acyltransferase (n-C16:1) | Hexadecenoyl-ACP-c0 + 1-hexadec-9-enoyl-sn-glycerol 3-phosphate-c0 => 1,2-dihexadec-9-enoyl-sn-glycerol 3-phosphate-c0 + ACP-c0 | c 8 | - | HLX50_10550 or HLX50_12115 | -
MNXR135830_c8: glycerol-3-phosphate acyltransferase (C18:1) | H+-c0 + Glycerol-3-phosphate-c0 + Octadecenoyl-ACP-c0 => ACP-c0 + 1-octadec-11-enoyl-sn-glycerol 3-phosphate-c0 | c 8 | - | - | -
MNXR135729_c8: 1-octadec-7-enoyl-sn-glycerol 3-phosphate O-acyltransferase (n-C18:1) | Octadecenoyl-ACP-c0 + 1-octadec-11-enoyl-sn-glycerol 3-phosphate-c0 => 1,2-dioctadec-11-enoyl-sn-glycerol 3-phosphate-c0 + ACP-c0 | c 8 | - | HLX50_10900 | -
MNXR151276_c8: myristoyl-1-acylglycerol-3-phosphate O-acyltransferase | H+-c0 + Myristoyl-CoA-c0 + 1-tetradecanoyl-sn-glycerol 3-phosphate-c0 => CoA-c0 + 1,2-ditetradecanoyl-sn-glycerol 3-phosphate-c0 | c 8 | - | HLX50_00170 | -
MNXR136209_c8: stearoyl-1-acylglycerol-3-phosphate O-acyltransferase | H+-c0 + strcoa-c0 + 1-octadecanoyl-sn-glycerol 3-phosphate-c0 => CoA-c0 + 1,2-dioctadecanoyl-sn-glycerol 3-phosphate-c0 | c 8 | - | HLX50_05020 | -
MNXR135825_c8: glycerol-3-phosphate acyltransferase (C12:0) | Glycerol-3-phosphate-c0 + Dodecanoyl-ACP-c0 => 1-dodecanoyl-sn-glycerol 3-phosphate-c0 + ACP-c0 | c 8 | - | HLX50_21105 or HLX50_22315 | -
MNXR151273_c8: glycerol-3-phosphate acyltransferase (C14:0) | Glycerol-3-phosphate-c0 + Myristoyl-ACP-c0 => 1-tetradecanoyl-sn-glycerol 3-phosphate-c0 + ACP-c0 | c 8 | - | HLX50_21105 or HLX50_22315 | -
MNXR135829_c8: glycerol-3-phosphate acyltransferase (C18:0) | Octadecanoyl-ACP-c0 + Glycerol-3-phosphate-c0 => 1-octadecanoyl-sn-glycerol 3-phosphate-c0 + ACP-c0 | c 8 | - | - | -
MNXR126823_c8: myristoyl-glycerol-3-phosphate O-acyltransferase | Myristoyl-CoA-c0 + Glycerol-3-phosphate-c0 => CoA-c0 + 1-tetradecanoyl-sn-glycerol 3-phosphate-c0 | c 8 | - | HLX50_03260 or HLX50_14990 or HLX50_20295 or HLX50_22670 | -
MNXR127022_c8: acyl-CoA:sn-glycerol-3-phosphate 1-O-acyltransferase | strcoa-c0 + Glycerol-3-phosphate-c0 => CoA-c0 + 1-octadecanoyl-sn-glycerol 3-phosphate-c0 | c 8 | - | HLX50_03260 or HLX50_14990 or HLX50_20295 or HLX50_22670 | -
MNXR136202_c8: isoheptadecanoyl-glycerol-3-phosphate O-acyltransferase | Glycerol-3-phosphate-c0 + fa11coa-c0 => CoA-c0 + 1-isoheptadecanoyl-sn-glycerol 3-phosphate-c0 | c 8 | - | HLX50_20060 | -
MNXR136210_c8: isoheptadecanoyl-1-acylglycerol-3-phosphate O-acyltransferase | fa11coa-c0 + 1-isoheptadecanoyl-sn-glycerol 3-phosphate-c0 => H+-c0 + CoA-c0 + 1,2-diisoheptadecanoyl-sn-glycerol 3-phosphate-c0 | c 8 | - | - | -
MNXR136203_c8: anteisoheptadecanoyl-glycerol-3-phosphate O-acyltransferase | Glycerol-3-phosphate-c0 + fa12coa-c0 => CoA-c0 + 1-anteisoheptadecanoyl-sn-glycerol 3-phosphate-c0 | c 8 | - | HLX50_20470 | -
MNXR136211_c8: anteisoheptadecanoyl-1-acylglycerol-3-phosphate O-acyltransferase | fa12coa-c0 + 1-anteisoheptadecanoyl-sn-glycerol 3-phosphate-c0 => H+-c0 + CoA-c0 + 1,2-dianteisoheptadecanoyl-sn-glycerol 3-phosphate-c0 | c 8 | - | - | -
MNXR136204_c8: isotetradecanoyl-glycerol-3-phosphate O-acyltransferase | Glycerol-3-phosphate-c0 + fa1coa-c0 => CoA-c0 + 1-isotetradecanoyl-sn-glycerol 3-phosphate-c0 | c 8 | - | HLX50_00170 or HLX50_05900 or HLX50_07305 | -
MNXR136212_c8: isotetradecanoyl-1-acylglycerol-3-phosphate O-acyltransferase | fa1coa-c0 + 1-isotetradecanoyl-sn-glycerol 3-phosphate-c0 => H+-c0 + CoA-c0 + 1,2-diisotetradecanoyl-sn-glycerol 3-phosphate-c0 | c 8 | - | HLX50_20985 | -
MNXR136205_c8: isopentadecanoyl-glycerol-3-phosphate O-acyltransferase | Glycerol-3-phosphate-c0 + fa3coa-c0 => CoA-c0 + 1-isopentadecanoyl-sn-glycerol 3-phosphate-c0 | c 8 | - | HLX50_00170 or HLX50_07305 | -
MNXR136213_c8: isopentadecanoyl-1-acylglycerol-3-phosphate O-acyltransferase | fa3coa-c0 + 1-isopentadecanoyl-sn-glycerol 3-phosphate-c0 => H+-c0 + CoA-c0 + 1,2-diisopentadecanoyl-sn-glycerol 3-phosphate-c0 | c 8 | - | HLX50_22275 | -
MNXR136206_c8: anteisopentadecanoyl-glycerol-3-phosphate O-acyltransferase | Glycerol-3-phosphate-c0 + fa4coa-c0 => CoA-c0 + 1-anteisopentadecanoyl-sn-glycerol 3-phosphate-c0 | c 8 | - | HLX50_07305 | -
MNXR136214_c8: anteisopentadecanoyl-1-acylglycerol-3-phosphate O-acyltransferase | fa4coa-c0 + 1-anteisopentadecanoyl-sn-glycerol 3-phosphate-c0 => H+-c0 + CoA-c0 + 1,2-dianteisopentadecanoyl-sn-glycerol 3-phosphate-c0 | c 8 | - | - | -
MNXR136207_c8: isohexadecanoyl-glycerol-3-phosphate O-acyltransferase | Glycerol-3-phosphate-c0 + fa6coa-c0 => CoA-c0 + 1-isohexadecanoyl-sn-glycerol 3-phosphate-c0 | c 8 | - | HLX50_22225 or HLX50_23180 | -
MNXR136215_c8: isohexadecanoyl-1-acylglycerol-3-phosphate O-acyltransferase | fa6coa-c0 + 1-isohexadecanoyl-sn-glycerol 3-phosphate-c0 => H+-c0 + CoA-c0 + 1,2-diisohexadecanoyl-sn-glycerol 3-phosphate-c0 | c 8 | - | HLX50_10025 or HLX50_10990 or HLX50_11235 or HLX50_18875 or HLX50_19980 or HLX50_21705 | -